AGORA2 Enterococcus faecium VRE 13: Cholesterol metabolism
Organism: Enterococcus faecium VRE 13
4 reactions and 4 genes.

1. Dimethylallyltranstransferase, EC 2.5.1.1
   Dimethylallyl diphosphate + Isopentenyl diphosphate -> Geranyl diphosphate + Diphosphate  (cytosol)
   Genes: unknown genes and SMC_RS16820
   Rhea 22411; KEGG R01658; MetaNetX MNXR97512

2. Geranyltranstransferase, EC 2.5.1.10
   Geranyl diphosphate + Isopentenyl diphosphate -> Farnesyl diphosphate + Diphosphate  (cytosol)
   Genes: SMC_RS16820 and unknown genes
   Rhea 19364; KEGG R02003; MetaNetX MNXR99634

3. Farnesyltranstransferase, EC 2.5.1.29
   Farnesyl diphosphate + Isopentenyl diphosphate -> 2-trans,6-trans,10-trans-geranylgeranyl diphosphate(3-) + Diphosphate  (cytosol)
   Genes: SMC_RS08995 or SMC_RS08990
   MetaNetX MNXR55435

4. Farnesyltranstransferase (Trans, Trans, Cis-Geranylgeranyl Diphosphate-Generating), EC 2.5.1.-
   Farnesyl diphosphate + Isopentenyl diphosphate -> Diphosphate + trans,trans,cis-Geranylgeranyl diphosphate  (cytosol)
   Genes: SMC_RS10600
   MetaNetX MNXR99666

Genes: SMC_RS16820, SMC_RS08995, SMC_RS08990, SMC_RS10600